A KEGG organism pathway
Organism: Clostridium botulinum F 230613 (Prokaryotes > Bacteria > Clostridia > Clostridium)
Projected from a reference pathway through KEGG orthologs, so not all of it need apply to this organism.

[Interactions and regulation (reference wiring, genes placed by orthology)]
Orthophosphate is linked to the complex of pstB/CBF_0433 [pstB] + pstA/CBF_0432 [pstA] + pstC/CBF_0430 [pstC] + pstS/CBF_0429 [pstS] (relation type not given).
Tungstate is linked to the complex of tupC + tupB + CBF_1998 [tupA] (relation type not given).
Sodium cation is linked to the complex of CBF_2277 [natA] + CBF_2276 [natB] (relation type not given).
Bacitracin is linked to the complex of CBF_2327 [bcrA] + CBF_2326 [bcrB] (relation type not given).
Spermidine/Putrescine is linked to the complex of potA + potB + CBF_0610 [potD] (relation type not given).
Fe3+ is linked to the complex of CBF_1210 [afuC] + CBF_1209 [afuB] + CBF_1208 [afuA] (relation type not given).
Molybdate is linked to the complex of CBF_1548 [modC] + modB + modA (relation type not given).
Bacitracin is linked to the complex of CBF_0281 [bceA] + CBF_0282 [bceB]/CBF_1466 [bceB] (relation type not given).
L-Arginine/L-Lysine/L-Histidine is linked to the complex of CBF_2070 [artP] + CBF_2069 [artQ] + CBF_2068 [artR] (relation type not given).
S-Methyl-L-cysteine is linked to the complex of CBF_1477 [yxeO] + CBF_1235 [yxeN]/CBF_1476 [yxeN] + CBF_1236 [yxeM]/CBF_1475 [yxeM] (relation type not given).
Maltose/Maltodextrin is linked to CBF_1575 [msmX] (relation type not given).
Betaine/Choline/L-Proline is linked to the complex of CBF_1695 [opuA] + CBF_1696 [opuC] (relation type not given).
Galactose oligosaccharide/Cyclomaltodextrin/Maltodextrin is linked to CBF_1575 [msmX] (relation type not given).
L-Valine/L-Leucine/L-Isoleucine is linked to the complex of CBF_0511 [livF] + CBF_0510 [livG] + CBF_0509 [livM] + CBF_0508 [livH] + CBF_0507 [livK] (relation type not given).
Melibiose/Raffinose/Isomaltotriose is linked to CBF_1575 [msmX] (relation type not given).
Mannitol/D-Sorbitol is linked to CBF_1575 [msmX] (relation type not given).
D-Methionine is linked to the complex of CBF_1560 [metN] + CBF_1147 [metI]/CBF_1561 [metI] + CBF_1148 [metQ]/CBF_1149 [metQ]/CBF_1562 [metQ] (relation type not given).
Sucrose/Maltose/alpha,alpha-Trehalose is linked to CBF_1575 [msmX] (relation type not given).
Oligopeptide is linked to the complex of CBF_3199 [oppF] + CBF_3200 [oppD] + CBF_3201 [oppC] + CBF_3202 [oppB] + CBF_3416 [oppA] (relation type not given).
Cellobiose is linked to CBF_1575 [msmX] (relation type not given).
alpha-1,5-L-Arabinobiose/alpha-1,5-L-Arabinotriose/alpha-1,5-L-Arabinotetraose is linked to CBF_1575 [msmX] (relation type not given).
Chitobiose is linked to CBF_1575 [msmX] (relation type not given).
D-Glucose/D-Mannose is linked to CBF_1575 [msmX] (relation type not given).
Adenosine/Inosine/Uridine is linked to the complex of CBF_0252 [bmpA] + CBF_0255 [nupC] + CBF_0253 [nupA] + CBF_0254 [nupB] (relation type not given).
Zinc cation is linked to the complex of CBF_1436 [znuC] + CBF_1435 [znuB] + CBF_1437 [znuA] (relation type not given).
Cobalt ion is linked to the complex of cbiQ + cbiM + cbiN (relation type not given).
Nickel is linked to the complex of cbiQ + cbiM (relation type not given).
Biotin is linked to CBF_0964 [bioY]/CBF_2299 [bioY] (relation type not given).
Biotin is linked to the complex of CBF_2022 [ecfT]/CBF_3615 [ecfT] + CBF_3617 [ecfA1] + CBF_0964 [bioY]/CBF_2299 [bioY] + CBF_3616 [ecfA2] (relation type not given).

[Genes]
CBF_1998: tungstate ABC transporter, tungstate-binding protein [K05772]
tupB (CBF_1997): tungstate ABC transporter, permease protein [K05773]
tupC (CBF_1996): tungstate ABC transporter, ATP-binding protein [K06857; EC 7.3.2.6]
modA (CBF_1546): molybdate ABC transporter, periplasmic molybdate-binding protein [K02020]
modB (CBF_1547): molybdate ABC transporter, permease protein [K02018]
CBF_1548: putative molybdate ABC transporter, ATP-binding protein [K02017; EC 7.3.2.5]
CBF_1208: ABC transporter, substrate-binding protein [K02012]
CBF_1209: ABC transporter, permease protein [K02011]
CBF_1210: ABC transporter, ATP-binding protein [K02010; EC 7.2.2.7]
CBF_0610: putative spermidine/putrescine ABC transporter, permease protein/spermidine/putrescine-binding protein [K11069, K11070]
potB (CBF_0609): spermidine/putrescine ABC transporter, permease protein PotB [K11071]
potA (CBF_0608): spermidine/putrescine ABC transporter, ATP-binding protein [K11072; EC 7.6.2.11]
CBF_1696: glycine betaine/L-proline ABC transporter, permease/glycine betaine/L-proline-binding protein [K05845, K05846]
CBF_1695: glycine betaine/L-proline ABC transporter, ATP-binding protein [K05847; EC 7.6.2.9]
CBF_1575: carbohydrate uptake ABC transporter, CUT1 family, ATP-binding protein [K10112; EC 7.5.2.-]
CBF_0252: lipoprotein, bmp family [K07335]
CBF_0254: putative sugar ABC transporter, permease protein [K23535]
CBF_0255: putative sugar ABC transporter, permease protein [K23536]
CBF_0253: putative sugar ABC transporter, ATP-binding protein [K23537]
CBF_0429: phosphate uptake ABC transporter, PhoT family, phosphate-binding protein [K02040]
pstS (CBF_2579): phosphate ABC transporter, phosphate-binding protein [K02040]
CBF_0430: phosphate uptake ABC transporter, PhoT family, permease protein [K02037]
pstC (CBF_2578): phosphate ABC transporter, permease protein PstC [K02037]
CBF_0432: phosphate uptake ABC transporter, PhoT family, permease protein [K02038]
pstA (CBF_2577): phosphate ABC transporter, permease protein PstA [K02038]
CBF_0433: phosphate uptake ABC transporter, PhoT family, ATP-binding protein [K02036; EC 7.3.2.1]
pstB (CBF_2576): phosphate ABC transporter, ATP-binding protein [K02036; EC 7.3.2.1]
CBF_1236: polar amino acid uptake ABC transporter, PAAT family, amino acid-binding protein [K16961]
CBF_1475: amino acid ABC transporter, amino acid-binding protein [K16961]
CBF_1235: amino acid ABC transporter, permease protein, His/Glu/Gln/Arg/opine family [K16962]
CBF_1476: amino acid ABC transporter, permease protein, His/Glu/Gln/Arg/opine family [K16962]
CBF_1477: polar amino acid uptake family ABC transporter, PAAT family, ATP-binding protein [K16963]
CBF_2070: polar amino acid uptake ABC transporter, PAAT family, amino acid-binding protein [K23059]
CBF_2069: amino acid ABC transporter, permease protein, His/Glu/Gln/Arg/opine family [K17077]
CBF_2068: polar amino acid uptake family ABC transporter, PAAT family, ATP-binding protein [K23060; EC 7.4.2.1]
CBF_0507: putative high-affinity branched-chain amino acid ABC transporter, amino acid-binding protein [K01999]
CBF_0508: high-affinity branched-chain amino acid ABC transporter, permease protein [K01997]
CBF_0509: putative high-affinity branched-chain amino acid ABC transporter, permease protein [K01998]
CBF_0510: putative high-affinity branched chain amino acid ABC transporter, ATP-binding protein [K01995]
CBF_0511: putative high-affinity branched chain amino acid ABC transporter, ATP-binding protein [K01996]
CBF_1148: lipoprotein, NLPA family [K02073]
CBF_1149: lipoprotein, NLPA family [K02073]
CBF_1562: lipoprotein, NLPA family [K02073]
CBF_1147: methionine ABC transporter, MUT family, permease protein [K02072]
CBF_1561: methionine ABC transporter, MUT family, permease protein [K02072]
CBF_1560: methionine ABC transporter, MUT family, ATP-binding protein [K02071]
CBF_3416: bacterial extracellular solute-binding protein, family 5 [K15580]
CBF_3202: oligopeptide/dipeptide ABC transporter, permease protein [K15581]
CBF_3201: oligopeptide/dipeptide ABC transporter, permease protein [K15582]
CBF_3200: oligopeptide/dipeptide ABC transporter, ATP-binding protein [K15583]
CBF_3199: oligopeptide/dipeptide ABC transporter, ATP-binding protein [K10823]
CBF_1437: manganese/zinc/iron chelate uptake ABC transporter, Mzt family, substrate-binding protein [K09815]
CBF_1435: manganese/zinc/iron chelate uptake ABC transporter, Mzt family, permease protein [K09816]
CBF_1436: manganese/zinc/iron chelate uptake ABC transporter, Mzt family, ATP-binding protein [K09817; EC 7.2.2.20]
cbiN (CBF_0976): cobalt transport protein [K02009]
cbiM (CBF_0975): cobalamin biosynthesis protein CbiM [K02007]
cbiQ (CBF_0977): cobalt ABC transporter, permease protein CbiQ [K02008]
CBF_0964: BioY family protein [K03523]
CBF_2299: BioY family protein [K03523]
CBF_2022: putative ABC transporter, permease protein [K16785]
CBF_3615: cobalt transport permease, CbiQ family [K16785]
CBF_3617: putative cobalt ABC transporter, ATP-binding protein [K16786; EC 7.-.-.-]
CBF_3616: putative cobalt ABC transporter, ATP-binding protein [K16787; EC 7.-.-.-]
CBF_2276: putative sodium extrusion protein NatB [K09696]
CBF_2277: putative sodium extrusion ATP-binding protein NatA [K09697; EC 7.2.2.4]
CBF_2326: putative membrane protein [K19310]
CBF_2327: antibiotic ABC transporter, ATP-binding protein [K19309]
CBF_0282: efflux ABC transporter, permease protein [K11632]
CBF_1466: peptide ABC transporter, Pep4E family, permease protein [K11632]
CBF_0281: ABC transporter, ATP-binding protein [K11631]
CBF_1646: antibiotic ABC transporter, permease protein [K20491]
CBF_1647: antibiotic ABC transporter, permease protein [K20492]
CBF_1645: antibiotic ABC transporter, ATP-binding protein [K20490]
CBF_3557: putative cell division protein FtsX [K09811]
CBF_3558: putative cell division ATP-binding protein FtsE [K09812]
CBF_2830: ABC transporter, permease protein [K16919]
CBF_2831: ABC transporter, ATP-binding protein [K16921]
CBF_1114: ABC transporter ATP-binding/permease protein [K14698; EC 7.-.-.-]
CBF_1662: ABC transporter ATP-binding/permease protein [K14698; EC 7.-.-.-]
CBF_2323: ABC transporter, ATP-binding protein [K14698; EC 7.-.-.-]
CBF_1115: ABC transport ATP-binding/permease protein [K14699; EC 7.-.-.-]
CBF_1663: ABC transporter ATP-binding/permease protein [K14699; EC 7.-.-.-]
CBF_1980: putative ABC transporter, ATP-binding/permease protein [K18887]
CBF_2006: ABC transporter, ATP-binding/permease protein [K18887]
CBF_1979: ABC transporter, ATP-binding/permease protein [K18888]
CBF_2005: putative ABC transporter, ATP-binding/permease protein [K18888]
CBF_P0025: ABC transporter CbaT [K20344]
CBF_0600: ABC transporter, ATP-binding protein [K18231]

The pathway described above: ABC transporters - Clostridium botulinum F 230613
KEGG pathway cbm02010
Class: Environmental Information Processing > Membrane transport
